One subsystem of Shigella_0 (cgj-tang/MAMBO_MCMC_run), a genome-scale metabolic model of Shigella flexneri 2002017: 9 reactions and 7 genes.
The model file names no subsystems; reactions are grouped by the subsystem or pathway that their identifiers have in BiGG, VMH, KEGG or MetaCyc, so a group may be only a fragment of its pathway.

1. (2S,3S)-3-hydroxy-2-methylbutanoyl-CoA:NAD+ oxidoreductase, EC 1.1.1.178, 1.1.1.35
   NAD + 2-methyl-3-hydroxy-butyryl-CoA <-> NADH + H+ + 2-Methylacetoacetyl-CoA  (cytosol_0)
   Genes: (((fig|591020.3.peg.4580) or (fig|591020.3.peg.2890)) and unknown gene) or ((fig|591020.3.peg.4580) or (fig|591020.3.peg.2890))

2. acetyl CoA propanoyl CoA 2 C acetyltransferase, EC 2.3.1.16, 2.3.1.9
   Acetyl-CoA + Propionyl-CoA <-> CoA + 2-Methylacetoacetyl-CoA  (cytosol_0)
   Genes: (fig|591020.3.peg.2891) or (fig|591020.3.peg.4579)

3. L-Isoleucine:2-oxoglutarate aminotransferase, EC 2.6.1.42
   2-Oxoglutarate + L-Isoleucine <-> L-Glutamate + 3MOP  (cytosol_0)
   Genes: fig|591020.3.peg.4495

4. L-Valine:2-oxoglutarate aminotransferase, EC 2.6.1.42, 2.6.1.6
   2-Oxoglutarate + L-Valine <-> L-Glutamate + 3-Methyl-2-oxobutanoate  (cytosol_0)
   Genes: fig|591020.3.peg.4495

5. L-Leucine:2-oxoglutarate aminotransferase, EC 2.6.1.42, 2.6.1.6, 2.6.1.67
   2-Oxoglutarate + L-Leucine <-> L-Glutamate + 4MOP  (cytosol_0)
   Genes: fig|591020.3.peg.4495

6. (S)-3-Hydroxyisobutyryl-CoA hydro-lyase, EC 4.2.1.17
   H2O + Methacrylyl-CoA <-> (S)-3-Hydroxyisobutyryl-CoA  (cytosol_0)
   Genes: (fig|591020.3.peg.2890) or (fig|591020.3.peg.4580)

7. (2S,3S)-3-Hydroxy-2-methylbutanoyl-CoA hydro-liase, EC 4.2.1.17
   2-methyl-3-hydroxy-butyryl-CoA <-> H2O + Tiglyl-CoA  (cytosol_0)
   Genes: (fig|591020.3.peg.2890) or (fig|591020.3.peg.4580)

8. Methylmalonyl CoA CoA carbonylmutase, EC 5.4.99.2
   L-methylmalonyl-CoA <-> Succinyl-CoA  (cytosol_0)
   Genes: fig|591020.3.peg.3439

9. (2S)-alpha-Leucine 2,3-aminomutase, EC 5.4.3.7
   L-Leucine <-> L-beta-Leucine  (cytosol_0)
   Genes: fig|591020.3.peg.2809

Genes: fig|591020.3.peg.4580, fig|591020.3.peg.2890, fig|591020.3.peg.4495, fig|591020.3.peg.3439, fig|591020.3.peg.2809, fig|591020.3.peg.2891, fig|591020.3.peg.4579

Subsystem: Valine, leucine and isoleucine degradation